Primary bile acid biosynthesis in Listeria monocytogenes J0161
Subsystem of Path2Models BMID000000142620, a genome-scale metabolic model of Listeria monocytogenes J0161. It holds 2 reactions and 1 gene.
The model assigns no subsystems; reactions are grouped by the KEGG pathway of their KEGG reaction, so a group may be only a fragment of its pathway. Arrows are two-way because the pipeline did not curate directions.

1. Glycocholate amidohydrolase, EC 3.5.1.24
   glycocholate + H2O ⇌ glycine + cholate  (intracellular)
   Genes: LMOG_01160

2. Taurocholate amidohydrolase, EC 3.5.1.24
   H2O + Taurocholate ⇌ taurine + cholate  (intracellular)
   Genes: LMOG_01160